Pentose phosphate pathway in Helicobacter pylori Shi417
Subsystem of AGORA2 Helicobacter pylori Shi417, a genome-scale metabolic model of Helicobacter pylori Shi417, version 2.01. It holds 20 reactions and 17 genes.
Reactions are grouped by the subsystem they have in other AGORA2 strains.

- D-Arabinose ⇌ D-ribulose in the cytoplasm. arabinose isomerase (EC 5.3.1.3), no gene assigned.
- ATP + D-ribulose ⇌ ADP + H+ + D-ribulose 5-phosphate(2-) in the cytoplasm. D-ribulokinase (reversible) (EC 2.7.1.16, 2.7.1.47), encoded by WP_000737579.1 or HPSH417_RS00505.
- D-ribulose 5-phosphate(2-) ⇌ D-xylulose 5-phosphate(2-) in the cytoplasm. Ribulose 5-Phosphate 3-Epimerase (EC 5.1.3.1), encoded by WP_000861441.1 or HPSH417_RS07655.
- H+ + Thiamine diphosphate + D-xylulose 5-phosphate(2-) ⇌ alpha,beta-Dihydroxyethyl-ThDP + Glyceraldehyde 3-phosphate in the cytoplasm. D-xylulose-5-phosphate:thiamin diphosphate glycolaldehydetransferase, encoded by WP_014661927.1.
- Glyceraldehyde 3-phosphate + Sedoheptulose 7-phosphate ⇌ D-Erythrose 4-phosphate + D-Fructose 6-phosphate in the cytoplasm. Transaldolase (EC 2.2.1.2), encoded by 1163739.3.1485_41.peg.
- Sedoheptulose 1,7-bisphosphate ⇌ Dihydroxyacetone phosphate + D-Erythrose 4-phosphate in the cytoplasm. Sedoheptulose 1,7-bisphosphate D-glyceraldehyde-3-phosphate-lyase (EC 4.1.2.13), encoded by HPSH417_RS00845.
- D-Erythrose 4-phosphate + D-xylulose 5-phosphate(2-) ⇌ D-Fructose 6-phosphate + Glyceraldehyde 3-phosphate in the cytoplasm. Transketolase (EC 2.2.1.1), encoded by 1163739.3.363_42.peg.
- alpha-D-Ribose 5-phosphate + D-xylulose 5-phosphate(2-) ⇌ Glyceraldehyde 3-phosphate + Sedoheptulose 7-phosphate in the cytoplasm. Transketolase (EC 2.2.1.1), encoded by 1163739.3.363_42.peg.
- alpha-D-Ribose 5-phosphate ⇌ D-ribulose 5-phosphate(2-) in the cytoplasm. Ribose-5-Phosphate Isomerase (EC 5.3.1.6), encoded by 1163739.3.558_40.peg.
- beta-D-glucose 6-phosphate + NADP+ ⇌ 6-phospho-D-glucono-1,5-lactone + H+ + NADPH in the cytoplasm. beta-D-Glucose-6-phosphateNADP+ 1-oxoreductase (EC 1.1.1.49), encoded by 1163739.3.1055_46.peg.
- D-Glucose 6-phosphate + NADP+ ⇌ 6-phospho-D-glucono-1,5-lactone + H+ + NADPH in the cytoplasm. Glucose 6-Phosphate Dehydrogenase (EC 1.1.1.363, 1.1.1.49), encoded by 1163739.3.1055_46.peg.
- 6-phospho-D-glucono-1,5-lactone + H2O → 6-Phospho-D-gluconate + H+ in the cytoplasm. 6-Phosphogluconolactonase (EC 3.1.1.31), encoded by 1163739.3.1056_31.peg.
- 6-Phospho-D-gluconate → 2-Dehydro-3-deoxy-D-gluconate 6-phosphate + H2O in the cytoplasm. 6-phosphogluconate dehydratase (EC 4.2.1.12), encoded by 1163739.3.1054_2.peg.
- 2-Dehydro-3-deoxy-D-gluconate 6-phosphate → Glyceraldehyde 3-phosphate + Pyruvate in the cytoplasm. 2-dehydro-3-deoxy-phosphogluconate aldolase (EC 4.1.2.14), no gene assigned.
- D-glucose [periplasm] + H2O [periplasm] + Ubiquinone-8 [cytoplasm] → D-gluconate [periplasm] + H+ [periplasm] + Ubiquinol-8 [cytoplasm]. Glucose dehydrogenase (ubiquinone-8 as acceptor), periplasmatic, no gene assigned.
- ATP + D-gluconate → 6-Phospho-D-gluconate + ADP + H+ in the cytoplasm. gluconokinase (EC 2.7.1.12), no gene assigned.
- Sedoheptulose + ATP ⇌ Sedoheptulose 1-phosphate + ADP + H+ in the cytoplasm. ATP:Sedoheptulose 1-Phosphotransferase (EC 2.7.1.3), encoded by WP_041199209.1.
- alpha-D-Ribose 1-phosphate ⇌ alpha-D-Ribose 5-phosphate in the cytoplasm. Phosphopentomutase (EC 5.4.2.-, 5.4.2.2, 5.4.2.7), encoded by WP_001172238.1 or HPSH417_RS05705.
- ATP + alpha-D-Ribose 5-phosphate ⇌ AMP + H+ + 5-Phospho-alpha-D-ribose 1-diphosphate in the cytoplasm. Phosphoribosylpyrophosphate Synthetase (EC 2.7.6.1), encoded by WP_014661962.1 or HPSH417_RS03485.
- 2-Deoxy-D-ribose 1-phosphate ⇌ 2-deoxy-D-ribose 5-phosphate(2-) in the cytoplasm. 2-Deoxy-D-Ribose 1-Phosphate 1, 5-Phosphomutase Ec:5.4.2.7, encoded by HPSH417_RS05705 or WP_001172238.1.

Genes: 1163739.3.1054_2.peg, HPSH417_RS00845, 1163739.3.1055_46.peg, WP_041199209.1, 1163739.3.1056_31.peg, WP_001172238.1, HPSH417_RS05705, WP_014661962.1, HPSH417_RS03485, WP_000737579.1, HPSH417_RS00505, WP_000861441.1, HPSH417_RS07655, 1163739.3.558_40.peg, 1163739.3.1485_41.peg, WP_014661927.1, 1163739.3.363_42.peg